Pathway: Exopolysaccharide biosynthesis - Cellvibrio sp. KY-YJ-3
KEGG pathway cek00543
Organism: Cellvibrio sp. KY-YJ-3 (Prokaryotes > Bacteria > other Gammaproteobacteria > Cellvibrio)
Projected from a reference pathway through KEGG orthologs, so not all of it need apply to this organism.
Class: Metabolism > Glycan biosynthesis and metabolism

Extracellular polysaccharides or exopolysaccharides (EPS) are diverse macromolecules synthesized by microorganisms and secreted into the surrounding environment. Major parts of biofilms for bacterial communities are formed by exopolysaccharides, such as colonic acid, alginate, Psl polysaccharide, poly-N-acetyl-glucosamine and vibrio polysaccharide. Other examples of EPSs include amylovoran and stewartan in plant-pathogenic bacteria, as well as industrially used xanthan.

Genes:
D0B88_17320: undecaprenyl-phosphate glucose phosphotransferase [K03606; EC 2.7.8.31]
D0B88_06065: serine O-acetyltransferase [K00640; EC 2.3.1.30]
D0B88_01925: serine O-acetyltransferase [K00640; EC 2.3.1.30]
D0B88_17275: glycosyltransferase family 1 protein [K13657; EC 2.4.1.252]
D0B88_17285: glycosyltransferase family 1 protein [K13659; EC 2.4.1.264]
D0B88_17290: glycosyltransferase [K13660; EC 2.4.1.-]
D0B88_17295: glycosyltransferase [K13658; EC 2.4.1.251]
D0B88_17310: polysaccharide pyruvyl transferase family protein [K13665]
